Fatty acid oxidation in Homo sapiens (part 4 of 9)
Subsystem of ecModel (SysBioChalmers/EnzymeConstrained_humanModels), a genome-scale metabolic model of Homo sapiens. It holds 1451 reactions and 73 genes.

reaction | equation | compartment | EC | gene rule | PMID
Production of Glutaryl Carnitine (No2) | 0.0057438 prot_Q8TCG5 [extracellular] + pmet_FAOXC5C5DCc [cytosol] => CoA [cytosol] + Glutaryl Carnitine [cytosol] | several | - | CPT1C | -
Production of Glutaryl Carnitine (No3) | 0.0057438 prot_Q92523 [extracellular] + pmet_FAOXC5C5DCc [cytosol] => CoA [cytosol] + Glutaryl Carnitine [cytosol] | several | - | CPT1B | -
Succ->C4Dcc (reversible) (No2) | 0.0057438 prot_Q8TCG5 [extracellular] + pmet_FAOXC4C4DCc_REV [cytosol] => L-carnitine [cytosol] + succinyl-CoA [cytosol] | several | - | CPT1C | -
Succ->C4Dcc (reversible) (No3) | 0.0057438 prot_Q92523 [extracellular] + pmet_FAOXC4C4DCc_REV [cytosol] => L-carnitine [cytosol] + succinyl-CoA [cytosol] | several | - | CPT1B | -
Production of Succinyl Carnitine (reversible) (No1) | CoA [peroxisome] + Succinyl Carnitine [peroxisome] + 0.00075689 prot_Q9UKG9 [extracellular] => L-carnitine [peroxisome] + succinyl-CoA [peroxisome] | several | - | CROT | -
Carnitine Dimethyl Nonanoyl Transferase, Revsible, Peroxisomal (arm) | L-carnitine + 4,8 Dimethylnonanoyl Coenzyme A => pmet_CSNAT2x | peroxisome | - | CROT or CRAT | -
Carnitine Dimethyl Nonanoyl Transferase, Revsible, Peroxisomal (No1) | 0.00075689 prot_Q9UKG9 [extracellular] + pmet_CSNAT2x [peroxisome] => CoA [peroxisome] + 4,8-dimethylnonanoylcarnitine [peroxisome] | several | - | CROT | -
Carnitine Dimethyl Nonanoyl Transferase, Revsible, Peroxisomal (reversible) (arm) | CoA + 4,8-dimethylnonanoylcarnitine => pmet_CSNAT2x_REV | peroxisome | - | CROT or CRAT | -
Carnitine Dimethyl Nonanoyl Transferase, Revsible, Peroxisomal (reversible) (No1) | 0.00075689 prot_Q9UKG9 [extracellular] + pmet_CSNAT2x_REV [peroxisome] => L-carnitine [peroxisome] + 4,8 Dimethylnonanoyl Coenzyme A [peroxisome] | several | - | CROT | -
Palmitoyl Coenzyme A:L-Carnitine O-Palmitoyltransferase (No1) | L-carnitine [peroxisome] + palmitoyl-CoA [peroxisome] + 0.0057438 prot_P50416 [extracellular] + 0.0057438 prot_P23786 [extracellular] => CoA [peroxisome] + L-palmitoylcarnitine [peroxisome] | several | - | CPT1A and CPT2 | -
Palmitoyl Coenzyme A:L-Carnitine O-Palmitoyltransferase (reversible) (No1) | CoA [peroxisome] + L-palmitoylcarnitine [peroxisome] + 0.0057438 prot_P50416 [extracellular] + 0.0057438 prot_P23786 [extracellular] => L-carnitine [peroxisome] + palmitoyl-CoA [peroxisome] | several | - | CPT1A and CPT2 | -
Palmitoyl Coenzyme A:L-Carnitine O-Palmitoyltransferase (No1) | L-carnitine [peroxisome] + linoleoyl-CoA [peroxisome] + 0.0057438 prot_P50416 [extracellular] + 0.0057438 prot_P23786 [extracellular] => CoA [peroxisome] + linoleic-carnitine [peroxisome] | several | - | CPT1A and CPT2 | -
Palmitoyl Coenzyme A:L-Carnitine O-Palmitoyltransferase (No1) | arachidonyl-CoA [peroxisome] + L-carnitine [peroxisome] + 0.0057438 prot_P50416 [extracellular] + 0.0057438 prot_P23786 [extracellular] => CoA [peroxisome] + arachidonyl-carnitine [peroxisome] | several | - | CPT1A and CPT2 | -
Production of Adipoyl Carnitine (No1) | L-carnitine [peroxisome] + Adipoyl Coenzyme A [peroxisome] + 0.00075689 prot_Q9UKG9 [extracellular] => CoA [peroxisome] + Adipoyl Carnitine [peroxisome] | several | - | CROT | -
Production of Adipoyl Carnitine (reversible) (No1) | CoA [peroxisome] + Adipoyl Carnitine [peroxisome] + 0.00075689 prot_Q9UKG9 [extracellular] => L-carnitine [peroxisome] + Adipoyl Coenzyme A [peroxisome] | several | - | CROT | -
Thioesterification of Adipoyl Coenzyme A for Release into Cytosol (No1) | H2O [peroxisome] + Adipoyl Coenzyme A [peroxisome] + 1.5964e-07 prot_O14734 [extracellular] => CoA [peroxisome] + H+ [peroxisome] + Adipic Acid [peroxisome] | several | - | ACOT8 | -
Transport into Cytosol (Diffusion) | Adipic Acid [peroxisome] => Adipic Acid [cytosol] | several | - | - | -
Activation of Adipic Acid for Formation of Adipoyl Carnitine | ATP + CoA + Adipic Acid => AMP + PPi + Adipoyl Coenzyme A | cytosol | - | - | -
Transport into Cytosol (Diffusion) (reversible) | Adipic Acid [cytosol] => Adipic Acid [peroxisome] | several | - | - | -
Fatty Acid Beta Oxidation (C6Dc->C4Dc), Peroxisomal (No1) | CoA [peroxisome] + H2O [peroxisome] + NAD+ [peroxisome] + O2 [peroxisome] + Adipoyl Coenzyme A [peroxisome] + 1.5288e-07 prot_Q08426 [extracellular] + 1.5288e-07 prot_Q15067 [extracellular] + 1.5288e-07 prot_P09110 [extracellular] + 1.5288e-07 prot_P51659 [extracellular] => acetyl-CoA [peroxisome] + H+ [peroxisome] + H2O2 [peroxisome] + NADH [peroxisome] + succinyl-CoA [peroxisome] | several | - | ACAA1 and EHHADH and HSD17B4 and ACOX1 | -
Acetyl Coenzyme A C-Acyltransferase (reversible) (No1) | acetyl-CoA [peroxisome] + (7Z,10Z,13Z,16Z)-docosatetraenoyl-CoA [peroxisome] + 0.00019841 prot_P09110 [extracellular] => 3-oxo-all-cis-6,9,12,15,18-tetracosapentaenoyl-CoA [peroxisome] + CoA [peroxisome] + 2 H+ [peroxisome] | several | - | ACAA1 | -
Acetyl Coenzyme A C-Acyltransferase (No1) | 3-oxo-all-cis-6,9,12,15,18-tetracosapentaenoyl-CoA [peroxisome] + CoA [peroxisome] + 2 H+ [peroxisome] + 1.8769e-05 prot_P09110 [extracellular] => acetyl-CoA [peroxisome] + (7Z,10Z,13Z,16Z)-docosatetraenoyl-CoA [peroxisome] | several | - | ACAA1 | -
Beta Oxidation of Long Chain Fatty Acid (arm) | CoA + H2O + NAD+ + O2 + (7Z,10Z,13Z,16Z)-docosatetraenoyl-CoA => pmet_FAOXC2242046x | peroxisome | - | (ACAA1 and HSD17B4 and ACOX1) or (ACAA1 and EHHADH and ACOX1) | -
Beta Oxidation of Long Chain Fatty Acid (No1) | 1.4172e-06 prot_Q15067 [extracellular] + 1.4172e-06 prot_P09110 [extracellular] + 1.4172e-06 prot_P51659 [extracellular] + pmet_FAOXC2242046x [peroxisome] => acetyl-CoA [peroxisome] + arachidonyl-CoA [peroxisome] + H+ [peroxisome] + H2O2 [peroxisome] + NADH [peroxisome] | several | - | ACAA1 and HSD17B4 and ACOX1 | -
Beta Oxidation of Long Chain Fatty Acid (No2) | 1.5288e-07 prot_Q08426 [extracellular] + 1.5288e-07 prot_Q15067 [extracellular] + 1.5288e-07 prot_P09110 [extracellular] + pmet_FAOXC2242046x [peroxisome] => acetyl-CoA [peroxisome] + arachidonyl-CoA [peroxisome] + H+ [peroxisome] + H2O2 [peroxisome] + NADH [peroxisome] | several | - | ACAA1 and EHHADH and ACOX1 | -
Peroxisomal Acyl Coenzyme A Thioesterase (No1) | H2O [peroxisome] + (7Z,10Z,13Z,16Z)-docosatetraenoyl-CoA [peroxisome] + 8.4175e-07 prot_P49753 [extracellular] => CoA [peroxisome] + H+ [peroxisome] + adrenic acid [peroxisome] | several | - | ACOT2 | -
Production of Succinyl Carnitine (No1) | L-carnitine [peroxisome] + succinyl-CoA [peroxisome] + 0.00075689 prot_Q9UKG9 [extracellular] => CoA [peroxisome] + Succinyl Carnitine [peroxisome] | several | - | CROT | -
Thioesterification of Succinyl Coenzyme A for Release into Cytosol (arm) | H2O + succinyl-CoA => pmet_SUCCOAPET | peroxisome | - | ACOT8 or ACOT4 | -
Thioesterification of Succinyl Coenzyme A for Release into Cytosol (No1) | 1.462e-06 prot_O14734 [extracellular] + pmet_SUCCOAPET [peroxisome] => CoA [peroxisome] + H+ [peroxisome] + succinate [peroxisome] | several | - | ACOT8 | -
Thioesterification of Succinyl Coenzyme A for Release into Cytosol (No2) | 8.4175e-07 prot_Q8N9L9 [extracellular] + pmet_SUCCOAPET [peroxisome] => CoA [peroxisome] + H+ [peroxisome] + succinate [peroxisome] | several | - | ACOT4 | -
Formation of 3-Hydroxy-Adipoyl Coa (arm) | H2O + O2 + Adipoyl Coenzyme A => pmet_3HADICOAx | peroxisome | - | (EHHADH and ACOX1) or ((ECH1 or ENSG00000282853) and ACOX1) | -
Formation of 3-Hydroxy-Adipoyl Coa (No1) | 1.5288e-07 prot_Q08426 [extracellular] + 1.5288e-07 prot_Q15067 [extracellular] + pmet_3HADICOAx [peroxisome] => H2O2 [peroxisome] + 3-Hydroxy-Adipoyl Coenzyme A [peroxisome] | several | - | EHHADH and ACOX1 | -
Formation of 3-Hydroxy-Adipate | H2O + 3-Hydroxy-Adipoyl Coenzyme A => CoA + H+ + 3-Hydroxy-Adipate | peroxisome | - | - | -
Formation of 3-Hydroxy-Adipoyl Coa (No2) | 5.6805e-08 prot_Q13011 [extracellular] + pmet_3HADICOAx [peroxisome] => H2O2 [peroxisome] + 3-Hydroxy-Adipoyl Coenzyme A [peroxisome] | several | - | ECH1 | -
Formation of 3-Hydroxy-Adipoyl Coa (No3) | 12.8601 prot_Q15067 [extracellular] + 12.8601 prot_Q13011 [extracellular] + pmet_3HADICOAx [peroxisome] => H2O2 [peroxisome] + 3-Hydroxy-Adipoyl Coenzyme A [peroxisome] | several | - | ENSG00000282853 and ACOX1 | -
Production of Dodecanedioyl Carnitine (No1) | L-carnitine [peroxisome] + Dodecanedioyl Coenzyme A [peroxisome] + 0.00075689 prot_Q9UKG9 [extracellular] => CoA [peroxisome] + Dodecanedioyl Carnitine [peroxisome] | several | - | CROT | -
Production of Dodecanedioyl Carnitine (reversible) (No1) | CoA [peroxisome] + Dodecanedioyl Carnitine [peroxisome] + 0.00075689 prot_Q9UKG9 [extracellular] => L-carnitine [peroxisome] + Dodecanedioyl Coenzyme A [peroxisome] | several | - | CROT | -
Fatty Acid Beta Oxidation (C12Dc->C10Dc), Peroxisomal (No1) | CoA [peroxisome] + H2O [peroxisome] + NAD+ [peroxisome] + O2 [peroxisome] + Dodecanedioyl Coenzyme A [peroxisome] + 1.5288e-07 prot_Q08426 [extracellular] + 1.5288e-07 prot_Q15067 [extracellular] + 1.5288e-07 prot_P09110 [extracellular] + 1.5288e-07 prot_P51659 [extracellular] => acetyl-CoA [peroxisome] + H+ [peroxisome] + H2O2 [peroxisome] + NADH [peroxisome] + Sebacoyl Coenzyme A [peroxisome] | several | - | ACAA1 and EHHADH and HSD17B4 and ACOX1 | -
Fatty Acid Beta Oxidation (C10Dc->C8Dc) (No1) | CoA [peroxisome] + H2O [peroxisome] + NAD+ [peroxisome] + O2 [peroxisome] + Sebacoyl Coenzyme A [peroxisome] + 1.5288e-07 prot_Q08426 [extracellular] + 1.5288e-07 prot_Q15067 [extracellular] + 1.5288e-07 prot_P09110 [extracellular] + 1.5288e-07 prot_P51659 [extracellular] => acetyl-CoA [peroxisome] + H+ [peroxisome] + H2O2 [peroxisome] + NADH [peroxisome] + Suberyl Coenzyme A [peroxisome] | several | - | ACAA1 and EHHADH and HSD17B4 and ACOX1 | -
Fatty Acid Beta Oxidation (C8Dc->C6Dc), Peroxisomal (No1) | CoA [peroxisome] + H2O [peroxisome] + NAD+ [peroxisome] + O2 [peroxisome] + Suberyl Coenzyme A [peroxisome] + 1.5288e-07 prot_Q08426 [extracellular] + 1.5288e-07 prot_Q15067 [extracellular] + 1.5288e-07 prot_P09110 [extracellular] + 1.5288e-07 prot_P51659 [extracellular] => acetyl-CoA [peroxisome] + H+ [peroxisome] + H2O2 [peroxisome] + NADH [peroxisome] + Adipoyl Coenzyme A [peroxisome] | several | - | ACAA1 and EHHADH and HSD17B4 and ACOX1 | -
Thioesterification of Suberyl Coenzyme A for Release into Cytosol (No1) | H2O [peroxisome] + Suberyl Coenzyme A [peroxisome] + 1.5964e-07 prot_O14734 [extracellular] => CoA [peroxisome] + H+ [peroxisome] + Suberic Acid [peroxisome] | several | - | ACOT8 | -
Transport of Suberic Acid into Cytosol (Diffusion) | Suberic Acid [peroxisome] => Suberic Acid [cytosol] | several | - | - | -
Activation of Suberic Acid for Formation of Suberyl Carnitine | ATP + CoA + Suberic Acid => AMP + PPi + Suberyl Coenzyme A | cytosol | - | - | -
Transport of Suberic Acid into Cytosol (Diffusion) (reversible) | Suberic Acid [cytosol] => Suberic Acid [peroxisome] | several | - | - | -
Production of Suberyl Carnitine (No1) | L-carnitine [peroxisome] + Suberyl Coenzyme A [peroxisome] + 0.00075689 prot_Q9UKG9 [extracellular] => CoA [peroxisome] + Suberyl Carnitine [peroxisome] | several | - | CROT | -
Production of Suberyl Carnitine (reversible) (No1) | CoA [peroxisome] + Suberyl Carnitine [peroxisome] + 0.00075689 prot_Q9UKG9 [extracellular] => L-carnitine [peroxisome] + Suberyl Coenzyme A [peroxisome] | several | - | CROT | -
Production of Sebacoyl Carnitine (No1) | L-carnitine [peroxisome] + Sebacoyl Coenzyme A [peroxisome] + 0.00075689 prot_Q9UKG9 [extracellular] => CoA [peroxisome] + Sebacoyl Carnitine [peroxisome] | several | - | CROT | -
Production of Sebacoyl Carnitine (reversible) (No1) | CoA [peroxisome] + Sebacoyl Carnitine [peroxisome] + 0.00075689 prot_Q9UKG9 [extracellular] => L-carnitine [peroxisome] + Sebacoyl Coenzyme A [peroxisome] | several | - | CROT | -
Thioesterification of Sebacoylcoa for Release into Cytosol (No1) | H2O [peroxisome] + Sebacoyl Coenzyme A [peroxisome] + 1.5964e-07 prot_O14734 [extracellular] => CoA [peroxisome] + H+ [peroxisome] + Sebacicacid [peroxisome] | several | - | ACOT8 | -
Transport of Sebacic Acid into Cytosol (Diffusion) | Sebacicacid [peroxisome] => Sebacicacid [cytosol] | several | - | - | -
Activation of Sebacic Acidd | ATP + CoA + Sebacicacid => AMP + PPi + Sebacoyl Coenzyme A | cytosol | - | - | -
Transport of Sebacic Acid into Cytosol (Diffusion) (reversible) | Sebacicacid [cytosol] => Sebacicacid [peroxisome] | several | - | - | -
Formation of 3-Hydroxy-Sebacoyl Coa (arm) | H2O + O2 + Sebacoyl Coenzyme A => pmet_3OHSEBCOAx | peroxisome | - | (EHHADH and ACOX1) or ((ECH1 or ENSG00000282853) and ACOX1) | -
Formation of 3-Hydroxy-Sebacoyl Coa (No1) | 1.5288e-07 prot_Q08426 [extracellular] + 1.5288e-07 prot_Q15067 [extracellular] + pmet_3OHSEBCOAx [peroxisome] => H2O2 [peroxisome] + 3-Hydroxy-Sebacoyl Coenzyme A [peroxisome] | several | - | EHHADH and ACOX1 | -
Formation of 3-Hydroxy-Sebacic Acid | H2O + 3-Hydroxy-Sebacoyl Coenzyme A => CoA + H+ + 3-Hydroxy-Sebacic Acid | peroxisome | - | - | -
Formation of 3-Hydroxy-Sebacoyl Coa (No2) | 5.6805e-08 prot_Q13011 [extracellular] + pmet_3OHSEBCOAx [peroxisome] => H2O2 [peroxisome] + 3-Hydroxy-Sebacoyl Coenzyme A [peroxisome] | several | - | ECH1 | -
Formation of 3-Hydroxy-Sebacoyl Coa (No3) | 12.8601 prot_Q15067 [extracellular] + 12.8601 prot_Q13011 [extracellular] + pmet_3OHSEBCOAx [peroxisome] => H2O2 [peroxisome] + 3-Hydroxy-Sebacoyl Coenzyme A [peroxisome] | several | - | ENSG00000282853 and ACOX1 | -
Formation of 3-Hydoxy-Suberyl Coa (arm) | H2O + O2 + Suberyl Coenzyme A => pmet_3OHSUBCOAx | peroxisome | - | (EHHADH and ACOX1) or ((ECH1 or ENSG00000282853) and ACOX1) | -
Formation of 3-Hydoxy-Suberyl Coa (No1) | 1.5288e-07 prot_Q08426 [extracellular] + 1.5288e-07 prot_Q15067 [extracellular] + pmet_3OHSUBCOAx [peroxisome] => H2O2 [peroxisome] + 3-Hydoxy-Suberyl Coenzyme A [peroxisome] | several | - | EHHADH and ACOX1 | -
Formation of 3-Hydoxy-Suberic Acid | H2O + 3-Hydoxy-Suberyl Coenzyme A => CoA + H+ + 3-Hydoxy-Suberic Acid | peroxisome | - | - | -
Formation of 3-Hydoxy-Suberyl Coa (No2) | 5.6805e-08 prot_Q13011 [extracellular] + pmet_3OHSUBCOAx [peroxisome] => H2O2 [peroxisome] + 3-Hydoxy-Suberyl Coenzyme A [peroxisome] | several | - | ECH1 | -
Formation of 3-Hydoxy-Suberyl Coa (No3) | 12.8601 prot_Q15067 [extracellular] + 12.8601 prot_Q13011 [extracellular] + pmet_3OHSUBCOAx [peroxisome] => H2O2 [peroxisome] + 3-Hydoxy-Suberyl Coenzyme A [peroxisome] | several | - | ENSG00000282853 and ACOX1 | -
Beta Oxidation of Long Chain Fatty Acid (arm) | 4 CoA + 4 H2O + 4 NAD+ + 4 O2 + palmitoyl-CoA => pmet_FAOXC16080x | peroxisome | - | (ACAA1 and HSD17B4 and ACOX1) or (ACAA1 and EHHADH and ACOX1) | -
Beta Oxidation of Long Chain Fatty Acid (No1) | 3.5613e-06 prot_Q15067 [extracellular] + 3.5613e-06 prot_P09110 [extracellular] + 3.5613e-06 prot_P51659 [extracellular] + pmet_FAOXC16080x [peroxisome] => 4 acetyl-CoA [peroxisome] + 4 H+ [peroxisome] + 4 H2O2 [peroxisome] + 4 NADH [peroxisome] + octanoyl-CoA [peroxisome] | several | - | ACAA1 and HSD17B4 and ACOX1 | -
Fatty Acid Beta Oxidation (C8->C6), Peroxisomal (No1) | CoA [peroxisome] + H2O [peroxisome] + NAD+ [peroxisome] + O2 [peroxisome] + octanoyl-CoA [peroxisome] + 1.5288e-07 prot_Q08426 [extracellular] + 1.5288e-07 prot_Q15067 [extracellular] + 1.5288e-07 prot_P09110 [extracellular] + 1.5288e-07 prot_P51659 [extracellular] => acetyl-CoA [peroxisome] + H+ [peroxisome] + H2O2 [peroxisome] + hexanoyl-CoA [peroxisome] + NADH [peroxisome] | several | - | ACAA1 and EHHADH and HSD17B4 and ACOX1 | -
Acylcoa Hydrolase, Peroxisome | H2O + hexanoyl-CoA => CoA + H+ + Hexanoate (N-C6:0) | peroxisome | - | - | -
Acylcoa Hydrolase, Peroxisome (reversible) | CoA + H+ + Hexanoate (N-C6:0) => H2O + hexanoyl-CoA | peroxisome | - | - | -
Fatty Acid Beta Oxidation (C6->C4), Peroxisomal (No1) | CoA [peroxisome] + H2O [peroxisome] + hexanoyl-CoA [peroxisome] + NAD+ [peroxisome] + O2 [peroxisome] + 1.5288e-07 prot_Q08426 [extracellular] + 1.5288e-07 prot_Q15067 [extracellular] + 1.5288e-07 prot_P09110 [extracellular] + 1.5288e-07 prot_P51659 [extracellular] => acetyl-CoA [peroxisome] + butyryl-CoA [peroxisome] + H+ [peroxisome] + H2O2 [peroxisome] + NADH [peroxisome] | several | - | ACAA1 and EHHADH and HSD17B4 and ACOX1 | -
Beta Oxidation of Long Chain Fatty Acid (No2) | 6.1151e-07 prot_Q08426 [extracellular] + 6.1151e-07 prot_Q15067 [extracellular] + 6.1151e-07 prot_P09110 [extracellular] + pmet_FAOXC16080x [peroxisome] => 4 acetyl-CoA [peroxisome] + 4 H+ [peroxisome] + 4 H2O2 [peroxisome] + 4 NADH [peroxisome] + octanoyl-CoA [peroxisome] | several | - | ACAA1 and EHHADH and ACOX1 | -
Fatty Acid Beta Oxidation (C16->C14), Peroxisomal (No1) | CoA [peroxisome] + H2O [peroxisome] + NAD+ [peroxisome] + O2 [peroxisome] + palmitoyl-CoA [peroxisome] + 1.5288e-07 prot_Q08426 [extracellular] + 1.5288e-07 prot_Q15067 [extracellular] + 1.5288e-07 prot_P09110 [extracellular] + 1.5288e-07 prot_P51659 [extracellular] => acetyl-CoA [peroxisome] + H+ [peroxisome] + H2O2 [peroxisome] + myristoyl-CoA [peroxisome] + NADH [peroxisome] | several | - | ACAA1 and EHHADH and HSD17B4 and ACOX1 | -
Fatty Acid Beta Oxidation (C14->C12), Peroxisomal (No1) | CoA [peroxisome] + H2O [peroxisome] + myristoyl-CoA [peroxisome] + NAD+ [peroxisome] + O2 [peroxisome] + 1.5288e-07 prot_Q08426 [extracellular] + 1.5288e-07 prot_Q15067 [extracellular] + 1.5288e-07 prot_P09110 [extracellular] + 1.5288e-07 prot_P51659 [extracellular] => acetyl-CoA [peroxisome] + H+ [peroxisome] + H2O2 [peroxisome] + lauroyl-CoA [peroxisome] + NADH [peroxisome] | several | - | ACAA1 and EHHADH and HSD17B4 and ACOX1 | -
Fatty Acid Beta Oxidation (C12->C10), Peroxisomal (No1) | CoA [peroxisome] + H2O [peroxisome] + lauroyl-CoA [peroxisome] + NAD+ [peroxisome] + O2 [peroxisome] + 1.5288e-07 prot_Q08426 [extracellular] + 1.5288e-07 prot_Q15067 [extracellular] + 1.5288e-07 prot_P09110 [extracellular] + 1.5288e-07 prot_P51659 [extracellular] => acetyl-CoA [peroxisome] + decanoyl-CoA [peroxisome] + H+ [peroxisome] + H2O2 [peroxisome] + NADH [peroxisome] | several | - | ACAA1 and EHHADH and HSD17B4 and ACOX1 | -
Fatty Acid Beta Oxidation (C10->C8), Peroxisomal (No1) | CoA [peroxisome] + decanoyl-CoA [peroxisome] + H2O [peroxisome] + NAD+ [peroxisome] + O2 [peroxisome] + 1.5288e-07 prot_Q08426 [extracellular] + 1.5288e-07 prot_Q15067 [extracellular] + 1.5288e-07 prot_P09110 [extracellular] + 1.5288e-07 prot_P51659 [extracellular] => acetyl-CoA [peroxisome] + H+ [peroxisome] + H2O2 [peroxisome] + NADH [peroxisome] + octanoyl-CoA [peroxisome] | several | - | ACAA1 and EHHADH and HSD17B4 and ACOX1 | -
Carnitine Dimethyl Nonanoyl Transferase, Revsible, Peroxisomal (reversible) (No2) | 7.215e-06 prot_P43155 [extracellular] + pmet_CSNAT2x_REV [peroxisome] => L-carnitine [peroxisome] + 4,8 Dimethylnonanoyl Coenzyme A [peroxisome] | several | - | CRAT | -
Carnitine Dimethyl Nonanoyl Transferase, Revsible, Peroxisomal (No2) | 7.215e-06 prot_P43155 [extracellular] + pmet_CSNAT2x [peroxisome] => CoA [peroxisome] + 4,8-dimethylnonanoylcarnitine [peroxisome] | several | - | CRAT | -
Succ->C4Dcc (No2) | 0.0057438 prot_Q8TCG5 [extracellular] + pmet_FAOXC4C4DCc [cytosol] => CoA [cytosol] + Succinyl Carnitine [cytosol] | several | - | CPT1C | -
Succ->C4Dcc (No3) | 0.0057438 prot_Q92523 [extracellular] + pmet_FAOXC4C4DCc [cytosol] => CoA [cytosol] + Succinyl Carnitine [cytosol] | several | - | CPT1B | -
RE3148C (arm) | (7Z,10Z,13Z,16Z)-docosatetraenoyl-CoA + malonyl-CoA => pmet_RE3148C | cytosol | - | ELOVL5 or ELOVL4 or ELOVL6 or ELOVL2 | -
RE3148C (No1) | 0.00010288 prot_Q9NYP7 [extracellular] + pmet_RE3148C [cytosol] => 3-oxo-tetracosa-9,12,15,18,21-all-cis-pentaenoyl-CoA [cytosol] + CO2 [cytosol] + CoA [cytosol] + H+ [cytosol] | several | - | ELOVL5 | -
RE3148C (No2) | 0.00010288 prot_Q9GZR5 [extracellular] + pmet_RE3148C [cytosol] => 3-oxo-tetracosa-9,12,15,18,21-all-cis-pentaenoyl-CoA [cytosol] + CO2 [cytosol] + CoA [cytosol] + H+ [cytosol] | several | - | ELOVL4 | -
RE3148C (No3) | 0.00010288 prot_Q9H5J4 [extracellular] + pmet_RE3148C [cytosol] => 3-oxo-tetracosa-9,12,15,18,21-all-cis-pentaenoyl-CoA [cytosol] + CO2 [cytosol] + CoA [cytosol] + H+ [cytosol] | several | - | ELOVL6 | -
RE3148C (No4) | 0.00010288 prot_Q9NXB9 [extracellular] + pmet_RE3148C [cytosol] => 3-oxo-tetracosa-9,12,15,18,21-all-cis-pentaenoyl-CoA [cytosol] + CO2 [cytosol] + CoA [cytosol] + H+ [cytosol] | several | - | ELOVL2 | -
Malonylcoa->Malonylcarnitine (reversible) (No2) | 0.0057438 prot_Q8TCG5 [extracellular] + pmet_FAOXC3DC_REV [cytosol] => L-carnitine [cytosol] + malonyl-CoA [cytosol] | several | - | CPT1C | -
Malonylcoa->Malonylcarnitine (reversible) (No3) | 0.0057438 prot_Q92523 [extracellular] + pmet_FAOXC3DC_REV [cytosol] => L-carnitine [cytosol] + malonyl-CoA [cytosol] | several | - | CPT1B | -
Malonylcoa->Malonylcarnitine (No2) | 0.0057438 prot_Q8TCG5 [extracellular] + pmet_FAOXC3DC [cytosol] => CoA [cytosol] + Malonyl Carnitine [cytosol] | several | - | CPT1C | -
Malonylcoa->Malonylcarnitine (No3) | 0.0057438 prot_Q92523 [extracellular] + pmet_FAOXC3DC [cytosol] => CoA [cytosol] + Malonyl Carnitine [cytosol] | several | - | CPT1B | -
Production of Suberylcarnitine (reversible) (No2) | 0.0057438 prot_Q8TCG5 [extracellular] + pmet_C8DCc_REV [cytosol] => L-carnitine [cytosol] + Suberyl Coenzyme A [cytosol] | several | - | CPT1C | -
Production of Suberylcarnitine (reversible) (No3) | 0.0057438 prot_Q92523 [extracellular] + pmet_C8DCc_REV [cytosol] => L-carnitine [cytosol] + Suberyl Coenzyme A [cytosol] | several | - | CPT1B | -
Production of Suberylcarnitine (No2) | 0.0057438 prot_Q8TCG5 [extracellular] + pmet_C8DCc [cytosol] => CoA [cytosol] + Suberyl Carnitine [cytosol] | several | - | CPT1C | -
Production of Suberylcarnitine (No3) | 0.0057438 prot_Q92523 [extracellular] + pmet_C8DCc [cytosol] => CoA [cytosol] + Suberyl Carnitine [cytosol] | several | - | CPT1B | -
Production of Ocetenoylcarnitine (reversible) (No2) | 0.0057438 prot_Q8TCG5 [extracellular] + pmet_C81CPT1_REV [cytosol] => L-carnitine [cytosol] + Octenoyl Coenzyme A [cytosol] | several | - | CPT1C | -
Production of Ocetenoylcarnitine (reversible) (No3) | 0.0057438 prot_Q92523 [extracellular] + pmet_C81CPT1_REV [cytosol] => L-carnitine [cytosol] + Octenoyl Coenzyme A [cytosol] | several | - | CPT1B | -
Production of Ocetenoylcarnitine (No2) | 0.0057438 prot_Q8TCG5 [extracellular] + pmet_C81CPT1 [cytosol] => CoA [cytosol] + Octenoyl Carnitine [cytosol] | several | - | CPT1C | -
Production of Ocetenoylcarnitine (No3) | 0.0057438 prot_Q92523 [extracellular] + pmet_C81CPT1 [cytosol] => CoA [cytosol] + Octenoyl Carnitine [cytosol] | several | - | CPT1B | -
Production of Adipoylcarnitine (reversible) (No2) | 0.0057438 prot_Q8TCG5 [extracellular] + pmet_C6DCc_REV [cytosol] => L-carnitine [cytosol] + Adipoyl Coenzyme A [cytosol] | several | - | CPT1C | -
Production of Adipoylcarnitine (reversible) (No3) | 0.0057438 prot_Q92523 [extracellular] + pmet_C6DCc_REV [cytosol] => L-carnitine [cytosol] + Adipoyl Coenzyme A [cytosol] | several | - | CPT1B | -
Production of Adipoylcarnitine (No2) | 0.0057438 prot_Q8TCG5 [extracellular] + pmet_C6DCc [cytosol] => CoA [cytosol] + Adipoyl Carnitine [cytosol] | several | - | CPT1C | -
Production of Adipoylcarnitine (No3) | 0.0057438 prot_Q92523 [extracellular] + pmet_C6DCc [cytosol] => CoA [cytosol] + Adipoyl Carnitine [cytosol] | several | - | CPT1B | -
Production of Hexanoylcarnitine (reversible) (No2) | 0.0057438 prot_Q8TCG5 [extracellular] + pmet_C60CPT1_REV [cytosol] => hexanoyl-CoA [cytosol] + L-carnitine [cytosol] | several | - | CPT1C | -
Production of Hexanoylcarnitine (reversible) (No3) | 0.0057438 prot_Q92523 [extracellular] + pmet_C60CPT1_REV [cytosol] => hexanoyl-CoA [cytosol] + L-carnitine [cytosol] | several | - | CPT1B | -
Production of Hexanoylcarnitine (No2) | 0.0057438 prot_Q8TCG5 [extracellular] + pmet_C60CPT1 [cytosol] => CoA [cytosol] + Hexanoyl Carnitine [cytosol] | several | - | CPT1C | -
Production of Hexanoylcarnitine (No3) | 0.0057438 prot_Q92523 [extracellular] + pmet_C60CPT1 [cytosol] => CoA [cytosol] + Hexanoyl Carnitine [cytosol] | several | - | CPT1B | -
Transport of 2-Methylcrotonoyl Coenzyme A into Cytosol (reversible) | tiglyl-CoA [cytosol] => tiglyl-CoA [mitochondria] | several | - | DBI | -
Transport of 2-Methylcrotonoyl Coenzyme A into Cytosol | tiglyl-CoA [mitochondria] => tiglyl-CoA [cytosol] | several | - | DBI | -
Production of Tiglylcarnitine (reversible) (No2) | 0.0057438 prot_Q8TCG5 [extracellular] + pmet_C51CPT1_REV [cytosol] => L-carnitine [cytosol] + tiglyl-CoA [cytosol] | several | - | CPT1C | -
Production of Tiglylcarnitine (reversible) (No3) | 0.0057438 prot_Q92523 [extracellular] + pmet_C51CPT1_REV [cytosol] => L-carnitine [cytosol] + tiglyl-CoA [cytosol] | several | - | CPT1B | -
Production of Tiglylcarnitine (No2) | 0.0057438 prot_Q8TCG5 [extracellular] + pmet_C51CPT1 [cytosol] => CoA [cytosol] + Tiglyl Carnitine [cytosol] | several | - | CPT1C | -
Production of Tiglylcarnitine (No3) | 0.0057438 prot_Q92523 [extracellular] + pmet_C51CPT1 [cytosol] => CoA [cytosol] + Tiglyl Carnitine [cytosol] | several | - | CPT1B | -
Production of Isovalerylcarnitine (reversible) (No2) | 0.0057438 prot_Q8TCG5 [extracellular] + pmet_C50CPT1_REV [cytosol] => L-carnitine [cytosol] + isovaleryl-CoA [cytosol] | several | - | CPT1C | -
Production of Isovalerylcarnitine (reversible) (No3) | 0.0057438 prot_Q92523 [extracellular] + pmet_C50CPT1_REV [cytosol] => L-carnitine [cytosol] + isovaleryl-CoA [cytosol] | several | - | CPT1B | -
Production of Isovalerylcarnitine (No2) | 0.0057438 prot_Q8TCG5 [extracellular] + pmet_C50CPT1 [cytosol] => CoA [cytosol] + Isovaleryl Carnitine [cytosol] | several | - | CPT1C | -
Production of Isovalerylcarnitine (No3) | 0.0057438 prot_Q92523 [extracellular] + pmet_C50CPT1 [cytosol] => CoA [cytosol] + Isovaleryl Carnitine [cytosol] | several | - | CPT1B | -
Production of 3-Hydroxybytyryl Carnitinec (reversible) (No2) | 0.0057438 prot_Q8TCG5 [extracellular] + pmet_C4OHc_REV [cytosol] => L-carnitine [cytosol] + (R)-3-hydroxybutanoyl-CoA [cytosol] | several | - | CPT1C | -
Production of 3-Hydroxybytyryl Carnitinec (reversible) (No3) | 0.0057438 prot_Q92523 [extracellular] + pmet_C4OHc_REV [cytosol] => L-carnitine [cytosol] + (R)-3-hydroxybutanoyl-CoA [cytosol] | several | - | CPT1B | -
Production of 3-Hydroxybytyryl Carnitinec (No2) | 0.0057438 prot_Q8TCG5 [extracellular] + pmet_C4OHc [cytosol] => CoA [cytosol] + 3-Hydroxy Butyryl Carnitine [cytosol] | several | - | CPT1C | -
Production of 3-Hydroxybytyryl Carnitinec (No3) | 0.0057438 prot_Q92523 [extracellular] + pmet_C4OHc [cytosol] => CoA [cytosol] + 3-Hydroxy Butyryl Carnitine [cytosol] | several | - | CPT1B | -
Production of 3-Hydroxyoctadecanoylcarnitine (reversible) (No2) | 0.0057438 prot_Q8TCG5 [extracellular] + pmet_C18OHc_REV [cytosol] => L-carnitine [cytosol] + (S)-3-Hydroxyoctadecanoyl Coenzyme A [cytosol] | several | - | CPT1C | -
Production of 3-Hydroxyoctadecanoylcarnitine (reversible) (No3) | 0.0057438 prot_Q92523 [extracellular] + pmet_C18OHc_REV [cytosol] => L-carnitine [cytosol] + (S)-3-Hydroxyoctadecanoyl Coenzyme A [cytosol] | several | - | CPT1B | -
Production of 3-Hydroxyoctadecanoylcarnitine (No2) | 0.0057438 prot_Q8TCG5 [extracellular] + pmet_C18OHc [cytosol] => CoA [cytosol] + 3-Hydroxyoctadecanoyl Carnitine [cytosol] | several | - | CPT1C | -
Production of 3-Hydroxyoctadecanoylcarnitine (No3) | 0.0057438 prot_Q92523 [extracellular] + pmet_C18OHc [cytosol] => CoA [cytosol] + 3-Hydroxyoctadecanoyl Carnitine [cytosol] | several | - | CPT1B | -
Production of 3-Hydroxyoctadecadienoylcarnitine (reversible) (No2) | 0.0057438 prot_Q8TCG5 [extracellular] + pmet_C182OHc_REV [cytosol] => L-carnitine [cytosol] + 3-Hydroxyoctadecadienoyl Coenzyme A [cytosol] | several | - | CPT1C | -
Production of 3-Hydroxyoctadecadienoylcarnitine (reversible) (No3) | 0.0057438 prot_Q92523 [extracellular] + pmet_C182OHc_REV [cytosol] => L-carnitine [cytosol] + 3-Hydroxyoctadecadienoyl Coenzyme A [cytosol] | several | - | CPT1B | -
Production of 3-Hydroxyoctadecadienoylcarnitine (No2) | 0.0057438 prot_Q8TCG5 [extracellular] + pmet_C182OHc [cytosol] => CoA [cytosol] + 3-Hydroxyoctadecadienoylcarnitine [cytosol] | several | - | CPT1C | -
Production of 3-Hydroxyoctadecadienoylcarnitine (No3) | 0.0057438 prot_Q92523 [extracellular] + pmet_C182OHc [cytosol] => CoA [cytosol] + 3-Hydroxyoctadecadienoylcarnitine [cytosol] | several | - | CPT1B | -
Production of 3-Hydroxyoctadecenoylcarnitinec (reversible) (No2) | 0.0057438 prot_Q8TCG5 [extracellular] + pmet_C181OHc_REV [cytosol] => L-carnitine [cytosol] + 3-Hydroxyoctadecenoyl Coenzyme A [cytosol] | several | - | CPT1C | -
Production of 3-Hydroxyoctadecenoylcarnitinec (reversible) (No3) | 0.0057438 prot_Q92523 [extracellular] + pmet_C181OHc_REV [cytosol] => L-carnitine [cytosol] + 3-Hydroxyoctadecenoyl Coenzyme A [cytosol] | several | - | CPT1B | -
Production of 3-Hydroxyoctadecenoylcarnitinec (No2) | 0.0057438 prot_Q8TCG5 [extracellular] + pmet_C181OHc [cytosol] => CoA [cytosol] + 3-Hydroxy-Octadecenoyl Carnitine [cytosol] | several | - | CPT1C | -
Production of 3-Hydroxyoctadecenoylcarnitinec (No3) | 0.0057438 prot_Q92523 [extracellular] + pmet_C181OHc [cytosol] => CoA [cytosol] + 3-Hydroxy-Octadecenoyl Carnitine [cytosol] | several | - | CPT1B | -
Production of 3-Hydroxyhexadecanoylcarnitinec (reversible) (No2) | 0.0057438 prot_Q8TCG5 [extracellular] + pmet_C16OHc_REV [cytosol] => L-carnitine [cytosol] + 3-Hydroxyhexadecanoyl Coenzyme A [cytosol] | several | - | CPT1C | -
Production of 3-Hydroxyhexadecanoylcarnitinec (reversible) (No3) | 0.0057438 prot_Q92523 [extracellular] + pmet_C16OHc_REV [cytosol] => L-carnitine [cytosol] + 3-Hydroxyhexadecanoyl Coenzyme A [cytosol] | several | - | CPT1B | -
Production of 3-Hydroxyhexadecanoylcarnitinec (No2) | 0.0057438 prot_Q8TCG5 [extracellular] + pmet_C16OHc [cytosol] => CoA [cytosol] + 3-Hydroxyhexadecanoylcarnitine [cytosol] | several | - | CPT1C | -
Production of 3-Hydroxyhexadecanoylcarnitinec (No3) | 0.0057438 prot_Q92523 [extracellular] + pmet_C16OHc [cytosol] => CoA [cytosol] + 3-Hydroxyhexadecanoylcarnitine [cytosol] | several | - | CPT1B | -
Formation of Dodecanedioyl Carnitine (reversible) (No2) | 0.0057438 prot_Q8TCG5 [extracellular] + pmet_FAOXC12DCc_REV [cytosol] => L-carnitine [cytosol] + Dodecanedioyl Coenzyme A [cytosol] | several | - | CPT1C | -
Formation of Dodecanedioyl Carnitine (reversible) (No3) | 0.0057438 prot_Q92523 [extracellular] + pmet_FAOXC12DCc_REV [cytosol] => L-carnitine [cytosol] + Dodecanedioyl Coenzyme A [cytosol] | several | - | CPT1B | -
Formation of Dodecanedioyl Carnitine (No2) | 0.0057438 prot_Q8TCG5 [extracellular] + pmet_FAOXC12DCc [cytosol] => CoA [cytosol] + Dodecanedioyl Carnitine [cytosol] | several | - | CPT1C | -
Formation of Dodecanedioyl Carnitine (No3) | 0.0057438 prot_Q92523 [extracellular] + pmet_FAOXC12DCc [cytosol] => CoA [cytosol] + Dodecanedioyl Carnitine [cytosol] | several | - | CPT1B | -
Transport of Dodecanedioic Acid by Diffusion (reversible) | Dodecanedioic Acid [cytosol] => Dodecanedioic Acid [peroxisome] | several | - | - | -
Production of Hexadecanedioylcarnitine (reversible) (No2) | 0.0057438 prot_Q8TCG5 [extracellular] + pmet_C16DCc_REV [cytosol] => L-carnitine [cytosol] + Hexadecanedioyl Coenzyme A [cytosol] | several | - | CPT1C | -
Production of Hexadecanedioylcarnitine (reversible) (No3) | 0.0057438 prot_Q92523 [extracellular] + pmet_C16DCc_REV [cytosol] => L-carnitine [cytosol] + Hexadecanedioyl Coenzyme A [cytosol] | several | - | CPT1B | -
Production of Hexadecanedioylcarnitine (No2) | 0.0057438 prot_Q8TCG5 [extracellular] + pmet_C16DCc [cytosol] => CoA [cytosol] + Hexadecanedioic Acid Mono-L-Carnitine Ester [cytosol] | several | - | CPT1C | -
Production of Hexadecanedioylcarnitine (No3) | 0.0057438 prot_Q92523 [extracellular] + pmet_C16DCc [cytosol] => CoA [cytosol] + Hexadecanedioic Acid Mono-L-Carnitine Ester [cytosol] | several | - | CPT1B | -
Production of 3-Hydroxy Hexadecadienoyl Carnitine (reversible) (No2) | 0.0057438 prot_Q8TCG5 [extracellular] + pmet_C162OHc_REV [cytosol] => L-carnitine [cytosol] + 3-Hydroxy Trans7,10-Hexadecadienoyl Coenzyme A [cytosol] | several | - | CPT1C | -
Production of 3-Hydroxy Hexadecadienoyl Carnitine (reversible) (No3) | 0.0057438 prot_Q92523 [extracellular] + pmet_C162OHc_REV [cytosol] => L-carnitine [cytosol] + 3-Hydroxy Trans7,10-Hexadecadienoyl Coenzyme A [cytosol] | several | - | CPT1B | -
Production of 3-Hydroxy Hexadecadienoyl Carnitine (No2) | 0.0057438 prot_Q8TCG5 [extracellular] + pmet_C162OHc [cytosol] => CoA [cytosol] + 3-Hydroxy Trans7,10-Hexadecadienoyl Carnitine [cytosol] | several | - | CPT1C | -
Production of 3-Hydroxy Hexadecadienoyl Carnitine (No3) | 0.0057438 prot_Q92523 [extracellular] + pmet_C162OHc [cytosol] => CoA [cytosol] + 3-Hydroxy Trans7,10-Hexadecadienoyl Carnitine [cytosol] | several | - | CPT1B | -
Production of 3-Hydroxyhexadecenoylcarnitine (reversible) (No2) | 0.0057438 prot_Q8TCG5 [extracellular] + pmet_C161OHc_REV [cytosol] => L-carnitine [cytosol] + 3-Hydroxyhexadecenoyl Coenzyme A [cytosol] | several | - | CPT1C | -
Production of 3-Hydroxyhexadecenoylcarnitine (reversible) (No3) | 0.0057438 prot_Q92523 [extracellular] + pmet_C161OHc_REV [cytosol] => L-carnitine [cytosol] + 3-Hydroxyhexadecenoyl Coenzyme A [cytosol] | several | - | CPT1B | -
Production of 3-Hydroxyhexadecenoylcarnitine (No2) | 0.0057438 prot_Q8TCG5 [extracellular] + pmet_C161OHc [cytosol] => CoA [cytosol] + 3-Hydroxyhexadecenoylcarnitine [cytosol] | several | - | CPT1C | -
Production of 3-Hydroxyhexadecenoylcarnitine (No3) | 0.0057438 prot_Q92523 [extracellular] + pmet_C161OHc [cytosol] => CoA [cytosol] + 3-Hydroxyhexadecenoylcarnitine [cytosol] | several | - | CPT1B | -
Production of 3-Hydroxytetradecanoylcarnitine (reversible) (No2) | 0.0057438 prot_Q8TCG5 [extracellular] + pmet_C14OHc_REV [cytosol] => L-carnitine [cytosol] + (S)-3-hydroxytetradecanoyl-CoA [cytosol] | several | - | CPT1C | -
Production of 3-Hydroxytetradecanoylcarnitine (reversible) (No3) | 0.0057438 prot_Q92523 [extracellular] + pmet_C14OHc_REV [cytosol] => L-carnitine [cytosol] + (S)-3-hydroxytetradecanoyl-CoA [cytosol] | several | - | CPT1B | -
Production of 3-Hydroxytetradecanoylcarnitine (No2) | 0.0057438 prot_Q8TCG5 [extracellular] + pmet_C14OHc [cytosol] => CoA [cytosol] + 3-Hydroxy-Tetradecanoyl Carnitine [cytosol] | several | - | CPT1C | -
Production of 3-Hydroxytetradecanoylcarnitine (No3) | 0.0057438 prot_Q92523 [extracellular] + pmet_C14OHc [cytosol] => CoA [cytosol] + 3-Hydroxy-Tetradecanoyl Carnitine [cytosol] | several | - | CPT1B | -
Production of 3-Hydroxytetradeca Dienoyl Carnitine (reversible) (No2) | 0.0057438 prot_Q8TCG5 [extracellular] + pmet_C142OHc_REV [cytosol] => L-carnitine [cytosol] + 3-Hydroxy Trans5,8Tetradecadienoyl Coenzyme A [cytosol] | several | - | CPT1C | -
Production of 3-Hydroxytetradeca Dienoyl Carnitine (reversible) (No3) | 0.0057438 prot_Q92523 [extracellular] + pmet_C142OHc_REV [cytosol] => L-carnitine [cytosol] + 3-Hydroxy Trans5,8Tetradecadienoyl Coenzyme A [cytosol] | several | - | CPT1B | -
Production of 3-Hydroxytetradeca Dienoyl Carnitine (No2) | 0.0057438 prot_Q8TCG5 [extracellular] + pmet_C142OHc [cytosol] => CoA [cytosol] + 3-Hydroxy Trans5,8Tetradecadienoyl Carnitine [cytosol] | several | - | CPT1C | -
Production of 3-Hydroxytetradeca Dienoyl Carnitine (No3) | 0.0057438 prot_Q92523 [extracellular] + pmet_C142OHc [cytosol] => CoA [cytosol] + 3-Hydroxy Trans5,8Tetradecadienoyl Carnitine [cytosol] | several | - | CPT1B | -
Hydrolysis of Tetradecadienoyl Coenzyme A to Cis-5, 8-Tetradecadienoic Acid | H2O + Tetradecadienoyl Coenzyme A => CoA + H+ + Cia-5,8, Tetradecadienoic Acid | cytosol | 3.1.2.2 | - | -
Production of Tetradecadienoylcarnitine (reversible) (No2) | 0.0057438 prot_Q8TCG5 [extracellular] + pmet_C142CPT1_REV [cytosol] => L-carnitine [cytosol] + Tetradecadienoyl Coenzyme A [cytosol] | several | - | CPT1C | -
Production of Tetradecadienoylcarnitine (reversible) (No3) | 0.0057438 prot_Q92523 [extracellular] + pmet_C142CPT1_REV [cytosol] => L-carnitine [cytosol] + Tetradecadienoyl Coenzyme A [cytosol] | several | - | CPT1B | -
Production of Tetradecadienoylcarnitine (No2) | 0.0057438 prot_Q8TCG5 [extracellular] + pmet_C142CPT1 [cytosol] => CoA [cytosol] + Tetradecadienoyl Carnitine [cytosol] | several | - | CPT1C | -
Production of Tetradecadienoylcarnitine (No3) | 0.0057438 prot_Q92523 [extracellular] + pmet_C142CPT1 [cytosol] => CoA [cytosol] + Tetradecadienoyl Carnitine [cytosol] | several | - | CPT1B | -